Organism: Mus musculus
Category: Metabolic
Propagated by homology from PW039284

## Description
A triglyceride (TG, triacylglycerol, TAG, or triacylglyceride) is an ester derived from glycerol and three fatty acids. Triglycerides are the main constituents of body fat in humans and other animals, as well as vegetable fat. They are also present in the blood to enable the bidirectional transference of adipose fat and blood glucose from the liver, and are a major component of human skin oils (Wikipedia). De novo biosynthesis of triglycerides is also known as the phosphatidic acid pathway, and it is mainly associated with the liver and adipose tissue. All membrane-localized enzymes are coloured dark green in the image. First, dihydroxyacetone phosphate (or glycerone phosphate) from glycolysis is used by the cytosolic enzyme glycerol-3-phosphate dehydrogenase [NAD(+)] to synthesize sn-glycerol 3-phosphate. Second, the mitochondrial outer membrane enzyme glycerol-3-phosphate acyltransferase esterifies an acyl-group to the sn-1 position of sn-glycerol 3-phosphate to form 1-acyl-sn-glycerol 3-phosphate (lysophosphatidic acid or LPA). The next three steps are localized to the endoplasmic reticulum membrane. The enzyme 1-acyl-sn-glycerol-3-phosphate acyltransferase converts LPA into phosphatidic acid (1,2-diacyl-sn-glycerol 3-phosphate) by esterifying an acyl-group to the sn-2 position of the glycerol backbone. Next, magnesium-dependent phosphatidate phosphatase catalyzes the conversion of phosphatidic acid into diacylglycerol. Last, the enzyme diacylglycerol O-acyltransferase synthesizes triacylglycerol from diacylglycerol and a fatty acyl-CoA.

## Proteins
Diacylglycerol O-acyltransferase 1 (Dgat1, Q9Z2A7); Glycerol-3-phosphate acyltransferase 1, mitochondrial (Gpam, Q61586); Phosphatidate phosphatase LPIN1 (Lpin1, Q91ZP3); 1-acyl-sn-glycerol-3-phosphate acyltransferase beta (Agpat2, Q8K3K7); Glycerol-3-phosphate dehydrogenase [NAD(+)], cytoplasmic (Gpd1, P13707)

## Metabolites
Anteisoheneicosanoyl-CoA; Anteisopentacosanoyl-CoA; Coenzyme A; DG(a-21:0/a-25:0/0:0); Dihydroxyacetone phosphate; Glycerol 3-phosphate; Hydrogen Ion; Isoheptadecanoyl-CoA; LPA(a-21:0/0:0); NAD; NADH; PA(a-21:0/a-25:0); Phosphate; TG(a-21:0/a-25:0/i-17:0); Water

## Reactions
1. NADH + Dihydroxyacetone phosphate + Hydrogen Ion => NAD + Glycerol 3-phosphate; catalyst: Glycerol-3-phosphate dehydrogenase [NAD(+)], cytoplasmic (Gpd1)
2. Anteisoheneicosanoyl-CoA + Glycerol 3-phosphate => Coenzyme A + LPA(a-21:0/0:0); catalyst: Glycerol-3-phosphate acyltransferase 1, mitochondrial (Gpam)
3. Transport: LPA(a-21:0/0:0) [Mitochondrial Outer Membrane] => LPA(a-21:0/0:0) [Endoplasmic Reticulum Membrane]
4. Anteisopentacosanoyl-CoA + LPA(a-21:0/0:0) => Coenzyme A + PA(a-21:0/a-25:0); catalyst: 1-acyl-sn-glycerol-3-phosphate acyltransferase beta (Agpat2)
5. Water + PA(a-21:0/a-25:0) => DG(a-21:0/a-25:0/0:0) + Phosphate; catalyst: Phosphatidate phosphatase LPIN1 (Lpin1)
6. DG(a-21:0/a-25:0/0:0) + Isoheptadecanoyl-CoA => Coenzyme A + TG(a-21:0/a-25:0/i-17:0); catalyst: Diacylglycerol O-acyltransferase 1 (Dgat1)

## Linked pathways
Glycolysis via Dihydroxyacetone phosphate

## References
PMID 8944226

Pathway: De Novo Triacylglycerol Biosynthesis TG(a-21:0/a-25:0/i-17:0) (SMP0103269, PW104309)